Organism: Mus musculus
Category: Metabolic
Propagated by homology from PW034334

## Summary
A triglyceride (TG, triacylglycerol, TAG, or triacylglyceride) is an ester derived from glycerol and three fatty acids. Triglycerides are the main constituents of body fat in humans and other animals, as well as vegetable fat. They are also present in the blood to enable the bidirectional transference of adipose fat and blood glucose from the liver, and are a major component of human skin oils (Wikipedia). De novo biosynthesis of triglycerides is also known as the phosphatidic acid pathway, and it is mainly associated with the liver and adipose tissue. All membrane-localized enzymes are coloured dark green in the image. First, dihydroxyacetone phosphate (or glycerone phosphate) from glycolysis is used by the cytosolic enzyme glycerol-3-phosphate dehydrogenase [NAD(+)] to synthesize sn-glycerol 3-phosphate. Second, the mitochondrial outer membrane enzyme glycerol-3-phosphate acyltransferase esterifies an acyl-group to the sn-1 position of sn-glycerol 3-phosphate to form 1-acyl-sn-glycerol 3-phosphate (lysophosphatidic acid or LPA). The next three steps are localized to the endoplasmic reticulum membrane. The enzyme 1-acyl-sn-glycerol-3-phosphate acyltransferase converts LPA into phosphatidic acid (1,2-diacyl-sn-glycerol 3-phosphate) by esterifying an acyl-group to the sn-2 position of the glycerol backbone. Next, magnesium-dependent phosphatidate phosphatase catalyzes the conversion of phosphatidic acid into diacylglycerol. Last, the enzyme diacylglycerol O-acyltransferase synthesizes triacylglycerol from diacylglycerol and a fatty acyl-CoA.

## Steps
1. NADH + Dihydroxyacetone phosphate + Hydrogen Ion => NAD + Glycerol 3-phosphate; catalysed by Glycerol-3-phosphate dehydrogenase [NAD(+)], cytoplasmic (Gpd1)
2. Nonadecanoyl-CoA + Glycerol 3-phosphate => Coenzyme A + LPA(19:0/0:0); catalysed by Glycerol-3-phosphate acyltransferase 1, mitochondrial (Gpam)
3. Transport: LPA(19:0/0:0) [Mitochondrial Outer Membrane] => LPA(19:0/0:0) [Endoplasmic Reticulum Membrane]
4. Docosanoyl-CoA + LPA(19:0/0:0) => Coenzyme A + PA(19:0/22:0); catalysed by 1-acyl-sn-glycerol-3-phosphate acyltransferase beta (Agpat2)
5. PA(19:0/22:0) + Water => Phosphate + DG(19:0/22:0/0:0); catalysed by Phosphatidate phosphatase LPIN1 (Lpin1)
6. Anteisoheptadecanoyl-CoA + DG(19:0/22:0/0:0) => Coenzyme A + TG(19:0/22:0/a-17:0); catalysed by Diacylglycerol O-acyltransferase 1 (Dgat1)

## Linked pathways
Glycolysis via Dihydroxyacetone phosphate

## Proteins
Diacylglycerol O-acyltransferase 1 (Dgat1, Q9Z2A7); Glycerol-3-phosphate acyltransferase 1, mitochondrial (Gpam, Q61586); Phosphatidate phosphatase LPIN1 (Lpin1, Q91ZP3); 1-acyl-sn-glycerol-3-phosphate acyltransferase beta (Agpat2, Q8K3K7); Glycerol-3-phosphate dehydrogenase [NAD(+)], cytoplasmic (Gpd1, P13707)

## Metabolites
Anteisoheptadecanoyl-CoA; Coenzyme A; DG(19:0/22:0/0:0); Dihydroxyacetone phosphate; Docosanoyl-CoA; Glycerol 3-phosphate; Hydrogen Ion; LPA(19:0/0:0); NAD; NADH; Nonadecanoyl-CoA; PA(19:0/22:0); Phosphate; TG(19:0/22:0/a-17:0); Water

## References
PMID 8944226

Pathway: De Novo Triacylglycerol Biosynthesis TG(19:0/22:0/a-17:0) (SMP0101644, PW102684)